Cardiolipin Biosynthesis CL(i-13:0/a-21:0/a-21:0/i-24:0) (SMP0056323, PW057241)

Organism: Homo sapiens
Category: Disease

Summary
Cardiolipin (CL) is an important component of the inner mitochondrial membrane where it constitutes about 20% of the total lipid composition. It is essential for the optimal function of numerous enzymes that are involved in mitochondrial energy metabolism. (Wikipedia) Cardiolipin biosynthesis occurs mainly in the mitochondria, but there also exists an alternative synthesis route for CDP-diacylglycerol that takes place in the endoplasmic reticulum. This second route may supplement this pathway. All membrane-localized enzymes are coloured dark green in the image. First, dihydroxyacetone phosphate (or glycerone phosphate) from glycolysis is used by the cytosolic enzyme glycerol-3-phosphate dehydrogenase [NAD(+)] to synthesize sn-glycerol 3-phosphate. Second, the mitochondrial outer membrane enzyme glycerol-3-phosphate acyltransferase esterifies an acyl-group to the sn-1 position of sn-glycerol 3-phosphate to form 1-acyl-sn-glycerol 3-phosphate (lysophosphatidic acid or LPA). Third, the enzyme 1-acyl-sn-glycerol-3-phosphate acyltransferase converts LPA into phosphatidic acid (PA or 1,2-diacyl-sn-glycerol 3-phosphate) by esterifying an acyl-group to the sn-2 position of the glycerol backbone. PA is then transferred to the inner mitochondrial membrane to continue cardiolipin synthesis. Fourth, magnesium-dependent phosphatidate cytidylyltransferase catalyzes the conversion of PA into CDP-diacylglycerol. Fifth, CDP-diacylglycerol--glycerol-3-phosphate 3-phosphatidyltransferase synthesizes phosphatidylglycerophosphate (PGP). Sixth, phosphatidylglycerophosphatase and protein-tyrosine phosphatase dephosphorylates PGP to form phosphatidylglycerol (PG). Last, cardiolipin synthase catalyzes the synthesis of cardiolipin by transferring a phosphatidyl group from a second CDP-diacylglycerol to PG. It requires a divalent metal cation cofactor. Newly synthesized cardiolipins undergo remodeling, a process carried out by the enzyme tafazzin. A mutated tafazzin gene disrupts this post-synthetic remodeling and causes Barth syndrome (BTHS), an X-linked human disease (PMID: 16973164). BTHS patients seem to lack acyl specificity and consequently, many potential cardiolipin species can exist (PMID: 16226238).

Reactions
1. NADH + Dihydroxyacetone phosphate + Hydrogen Ion => NAD + Glycerol 3-phosphate; enzyme: Glycerol-3-phosphate dehydrogenase [NAD(+)], cytoplasmic (GPD1)
2. Isotridecanoyl-CoA + Glycerol 3-phosphate => Coenzyme A + LPA(i-13:0/0:0); enzyme: Glycerol-3-phosphate acyltransferase 1, mitochondrial (GPAM)
3. LPA(i-13:0/0:0) + Anteisoheneicosanoyl-CoA => Coenzyme A + PA(i-13:0/a-21:0); enzyme: 1-acyl-sn-glycerol-3-phosphate acyltransferase epsilon (AGPAT5)
4. Cytidine triphosphate + PA(i-13:0/a-21:0) => Pyrophosphate + CDP-DG(i-13:0/a-21:0); enzyme: Phosphatidate cytidylyltransferase 2 (CDS2); EC 2.7.7.41
5. CDP-DG(i-13:0/a-21:0) + Glycerol 3-phosphate => Cytidine monophosphate + PGP(i-13:0/a-21:0); enzyme: CDP-diacylglycerol--glycerol-3-phosphate 3-phosphatidyltransferase, mitochondrial (PGS1); EC 2.7.8.5
6. PGP(i-13:0/a-21:0) + Water => PG(i-13:0/a-21:0) + Phosphate; enzyme: Phosphatidylglycerophosphatase and protein-tyrosine phosphatase 1 (PTPMT1)
7. CDP-DG(a-21:0/i-24:0) + PG(i-13:0/a-21:0) => Cytidine monophosphate + CL(i-13:0/a-21:0/a-21:0/i-24:0); enzyme: Cardiolipin synthase (CRLS1)

Linked pathways
Glycolysis via Dihydroxyacetone phosphate

Proteins
Phosphatidate cytidylyltransferase 2 (CDS2, O95674); Cardiolipin synthase (CRLS1, Q9UJA2); CDP-diacylglycerol--glycerol-3-phosphate 3-phosphatidyltransferase, mitochondrial (PGS1, Q32NB8); Glycerol-3-phosphate acyltransferase 1, mitochondrial (GPAM, Q9HCL2); Glycerol-3-phosphate dehydrogenase [NAD(+)], cytoplasmic (GPD1, P21695); Phosphatidylglycerophosphatase and protein-tyrosine phosphatase 1 (PTPMT1, Q8WUK0); 1-acyl-sn-glycerol-3-phosphate acyltransferase epsilon (AGPAT5, Q9NUQ2)

Metabolites
Anteisoheneicosanoyl-CoA; CDP-DG(a-21:0/i-24:0); CDP-DG(i-13:0/a-21:0); CL(i-13:0/a-21:0/a-21:0/i-24:0); Coenzyme A; Cytidine monophosphate; Cytidine triphosphate; Dihydroxyacetone phosphate; Glycerol 3-phosphate; Hydrogen Ion; Isotridecanoyl-CoA; LPA(i-13:0/0:0); NAD; NADH; PA(i-13:0/a-21:0); PG(i-13:0/a-21:0); PGP(i-13:0/a-21:0); Phosphate; Pyrophosphate; Water

References
PMID 16678169, PMID 21173190, PMID 22409430, PMID 18238778, PMID 16460752, PMID 24549054, PMID 7772607, PMID 14702039, PMID 17974005